Atrazine degradation - Acetobacter pasteurianus IFO 3283-03
KEGG pathway apf00791
Organism: Acetobacter pasteurianus IFO 3283-03 (Prokaryotes > Bacteria > Alphaproteobacteria > Acetobacter)
Genes are placed on KEGG's reference pathway by orthology. The organism may not use every step.
Class: Metabolism > Xenobiotics biodegradation and metabolism

Reactions:
- Urea => CO2. Urea + H2O <=> CO2 + 2 Ammonia (R00131, EC 3.5.1.5). Catalysed by urease subunit alpha: APA03_23440; urease subunit beta: APA03_23450; urease subunit gamma: APA03_23460.
- Urea => Urea-1-carboxylate. ATP + Urea + HCO3- <=> ADP + Orthophosphate + Urea-1-carboxylate (R00774, EC 6.3.4.6). Catalysed by urea/guanidine carboxylase: APA03_13990.
- Urea-1-carboxylate => CO2. Urea-1-carboxylate + H2O <=> 2 CO2 + 2 Ammonia (R00005, EC 3.5.1.54). Catalysed by allophanate hydrolase: APA03_14000.
- Urea => HCO3-. Urea + 2 H2O <=> HCO3- + 2 Ammonia (R13420, EC 3.5.1.5). Catalysed by urease subunit alpha: APA03_23440; urease subunit beta: APA03_23450; urease subunit gamma: APA03_23460.
- ATP + Guanidine + HCO3- <=> ADP + Orthophosphate + Carboxyguanidine (R13626, EC 6.3.4.26). Catalysed by urea/guanidine carboxylase: APA03_13990.

Compounds on the reference map, across all species:
CO2; Urea; HCO3-; Urea-1-carboxylate; Cyanamide; Atrazine; Hydroxyatrazine; N-Isopropylammelide; Cyanuric acid; Biuret; Deisopropylatrazine; Deisopropylhydroxyatrazine; N-Ethylammelide; Deethylatrazine; Deisopropyldeethylatrazine; Ammeline; Ammelide; 2-Chloro-4-hydroxy-6-amino-1,3,5-triazine; Melamine; Cyromazine; N-Cyclopropylammeline; N-Cyclopropylammelide; 1-Carboxybiuret; Urea-1,3-dicarboxylate
